AGORA2 Acinetobacter baumannii AB TG2031: Phenylalanine metabolism
Organism: Acinetobacter baumannii AB TG2031
18 reactions and 24 genes.

reaction | equation | compartment | EC | gene rule | PMID
DDPA: 3-deoxy-D-arabino-heptulosonate 7-phosphate synthetase | D-Erythrose 4-phosphate + H2O + Phosphoenolpyruvate → 2-Dehydro-3-deoxy-D-arabino-heptonate 7-phosphate + phosphate | cytosol | 4.1.2.15 | unknown gene and (B777_RS0117450 or B777_RS0115380) and unknown gene | -
DHQS: 3-dehydroquinate synthase | 2-Dehydro-3-deoxy-D-arabino-heptonate 7-phosphate → 3-Dehydroquinate + phosphate | cytosol | 4.2.3.4 | B777_RS0114700 | -
DHQTi: 3-dehydroquinate dehydratase, irreversible | 3-Dehydroquinate → 3-Dehydroshikimate + H2O | cytosol | 4.2.1.10 | B777_RS0115260 or B777_RS0107295 | -
DHSKDH: 3-Dehydroshikimate hydro-lyase | 3-Dehydroshikimate → Protocatechuate + H2O | cytosol | 4.2.1.118 | B777_RS0115255 | -
SHK3Dr: shikimate dehydrogenase | 3-Dehydroshikimate + H+ + NADPH ⇌ NADP+ + Shikimate | cytosol | 1.1.1.25 | B777_RS0116740 | -
SHKK: shikimate kinase | ATP + Shikimate → ADP + H+ + Shikimate 5-phosphate | cytosol | 2.7.1.71 | 1221280.3.2859_1.peg | -
PSCVT: 3-phosphoshikimate 1-carboxyvinyltransferase | Phosphoenolpyruvate + Shikimate 5-phosphate ⇌ 5-O-(1-Carboxyvinyl)-3-phosphoshikimate + phosphate | cytosol | 2.5.1.19 | 1221280.3.2495_23_6.peg | -
CHORS: chorismate synthase | 5-O-(1-Carboxyvinyl)-3-phosphoshikimate → chorismate + phosphate | cytosol | 4.2.3.5 | 1221280.3.3417_9.peg | -
CHORM: chorismate mutase | chorismate → Prephenate | cytosol | 5.4.99.5 | 1221280.3.2494_10_13.peg | -
LARGNAT: L-arogenate:2-oxoglutarate aminotransferase | L-Arogenate + Oxaloacetate ⇌ L-aspartate + Prephenate | cytosol | 2.6.1.57 | 1221280.3.1079_21.peg or 1221280.3.1095_21.peg or 1221280.3.1438_21.peg or 1221280.3.1751_21.peg or 1221280.3.1806_21.peg or 1221280.3.1997_16.peg or 1221280.3.2025_21.peg or 1221280.3.2475_21.peg or 1221280.3.3544_20.peg | -
PPNDH: prephenate dehydratase | H+ + Prephenate → CO2 + H2O + keto-phenylpyruvate | cytosol | 4.2.1.51 | 1221280.3.2494_10_13.peg | -
PHETA1: Phenylalanine Transaminase | 2-Oxoglutarate + L-phenylalanine ⇌ L-glutamate + keto-phenylpyruvate | cytosol | 2.6.1.1, 2.6.1.42, 2.6.1.5, 2.6.1.57, 2.6.1.58, 2.6.1.9 | 1221280.3.1079_21.peg or 1221280.3.1095_21.peg or 1221280.3.1438_21.peg or 1221280.3.1751_21.peg or 1221280.3.1806_21.peg or 1221280.3.1997_16.peg or 1221280.3.2025_21.peg or 1221280.3.2475_21.peg or 1221280.3.3544_20.peg | -
PPOR: Phenylpyruvate:Oxygen Oxidoreductase (Hydroxylating, Decarboxylating) | O2 + keto-phenylpyruvate → 2-Hydroxyphenylacetate + CO2 | cytosol | 1.13.11.27 | B777_RS0108855 | -
QUIDH: Quinate:pyrroloquinoline-quinone 5-oxidoreductase | Pyrroloquinoline-quinone + Quinate → 3-Dehydroquinate + Reduced pyrroloquinoline-quinone | cytosol | 1.1.99.25 | B777_RS0115245 | -
r0545: Phenylacetaldehyde:NAD+ Oxidoreductase Phenylalanine Metabolism Styrene Degradation | H2O + NAD+ + phenylacetaldehyde → 2 H+ + NADH + phenylacetate | cytosol | 1.2.1.5 | B777_RS0115110 | -
PACCOAL: Phenylacetate Coenzyme A Ligase | ATP + CoA + phenylacetate → AMP + phenylacetyl-CoA(4-) + Diphosphate | cytosol | 6.2.1.30 | B777_RS0109890 | -
PHACOAO: predicted multicomponent oxygenase/reductase subunit for phenylacetic acid degradation | H2O + O2 + phenylacetyl-CoA(4-) → cis-dihydrodiol derivative of phenylacetyl-CoA | cytosol | 1.14.13.149 | - | -
KACOAT2: Beta-ketoadipyl-CoA thiolase | CoA + cis-dihydrodiol derivative of phenylacetyl-CoA + H2O → Acetyl-CoA + 3-hydroxyadipyl-CoA | cytosol | 2.3.1.16 | - | -